One subsystem of Path2Models BMID000000141586, a genome-scale metabolic model of Acetobacter pasteurianus IFO 3283-07: 2 reactions and 1 gene.
The model assigns no subsystems; reactions are grouped by the KEGG pathway of their KEGG reaction, so a group may be only a fragment of its pathway. Arrows are two-way because the pipeline did not curate directions.

1. (N-Acetylneuraminyl)-galactosylglucosylceramide N-acetylgalactosaminyltransferase, EC 2.4.1.165, 2.4.1.92
   H(+) + UDP + beta-D-GalNAc-(1->4)-[alpha-Neu5Ac-(2->3)]-beta-D-Gal-(1->4)-beta-D-Glc-(1<->1')-Cer <-> UDP-N-acetyl-alpha-D-galactosamine + alpha-N-acetylneuraminyl-(2->3)-alpha-D-galactosyl-(1->4)-beta-D-glucosyl-(1<->1)-ceramide  (intracellular)
   Genes: APA07_04270

2. N-Acetyl-D-galactosaminyl-(N-acetylneuraminyl)-D-galactosyl-D- glucosylceramide N-acetylhexosaminohydrolase, EC 3.2.1.52
   H2O + beta-D-GalNAc-(1->4)-[alpha-Neu5Ac-(2->3)]-beta-D-Gal-(1->4)-beta-D-Glc-(1<->1')-Cer <-> N-acetyl-D-galactosamine + alpha-N-acetylneuraminyl-(2->3)-alpha-D-galactosyl-(1->4)-beta-D-glucosyl-(1<->1)-ceramide  (intracellular)
   Genes: APA07_04270

Subsystem: Glycosphingolipid biosynthesis - ganglio series